Cardiolipin Biosynthesis CL(a-13:0/i-19:0/i-13:0/i-13:0)[rac] (SMP0523996)

Organism: Mus musculus
Category: Metabolite Pathway / Metabolic

Summary
Cardiolipin (CL) is an important component of the inner mitochondrial membrane where it constitutes about 20% of the total lipid composition. It is essential for the optimal function of numerous enzymes that are involved in mitochondrial energy metabolism (Wikipedia). Cardiolipin biosynthesis occurs mainly in the mitochondria, but there also exists an alternative synthesis route for CDP-diacylglycerol that takes place in the endoplasmic reticulum. This second route may supplement this pathway. All membrane-localized enzymes are coloured dark green in the image. First, dihydroxyacetone phosphate (or glycerone phosphate) from glycolysis is used by the cytosolic enzyme glycerol-3-phosphate dehydrogenase [NAD(+)] to synthesize sn-glycerol 3-phosphate. Second, the mitochondrial outer membrane enzyme glycerol-3-phosphate acyltransferase esterifies an acyl-group to the sn-1 position of sn-glycerol 3-phosphate to form 1-acyl-sn-glycerol 3-phosphate (lysophosphatidic acid or LPA). Third, the enzyme 1-acyl-sn-glycerol-3-phosphate acyltransferase converts LPA into phosphatidic acid (PA or 1,2-diacyl-sn-glycerol 3-phosphate) by esterifying an acyl-group to the sn-2 position of the glycerol backbone. PA is then transferred to the inner mitochondrial membrane to continue cardiolipin synthesis. Fourth, magnesium-dependent phosphatidate cytidylyltransferase catalyzes the conversion of PA into CDP-diacylglycerol. Fifth, CDP-diacylglycerol--glycerol-3-phosphate 3-phosphatidyltransferase synthesizes phosphatidylglycerophosphate (PGP). Sixth, phosphatidylglycerophosphatase and protein-tyrosine phosphatase dephosphorylates PGP to form phosphatidylglycerol (PG). Last, cardiolipin synthase catalyzes the synthesis of cardiolipin by transferring a phosphatidyl group from a second CDP-diacylglycerol to PG. It requires a divalent metal cation cofactor.

References
PMID 3027100, PMID 3755721, PMID 3015943, PMID 1721057, PMID 16682971, PMID 16141072